Organism: Mus musculus
Category: Metabolite Pathway / Metabolic
Propagated by homology from PW016147

## Summary
Phosphatidylethanolamines (PE) are a class of phospholipids that incorporate a phosphoric acid headgroup into a diacylglycerol backbone. They are the second most abundant phospholipid in eukaryotic cell membranes, and contrary to phosphatidylcholine, it is concentrated with phosphatidylserine in the cell membrane's inner leaflet. In the visualization, all enzymes that are dark green in colour are membrane-localized. The first pathway synthesizes phosphatidylethanolamine from ethanolamine via the Kennedy pathway. First, the cytosol-localized enzyme choline/ethanolamine kinase catalyzes the conversion of choline into phosphocholine. Second, choline-phosphate cytidylyltransferase, localized to the endoplasmic reticulum membrane, catalyzes the conversion of phosphocholine to CDP-choline. Last, choline/ethanolaminephosphotransferase catalyzes phosphatidylcholine biosynthesis from CDP-choline. It requires either magnesium or manganese ions as cofactors. Phosphatidylethanolamine is also synthesized from phosphatidylserine at the mitochondrial inner membrane by phosphatidylserine decarboxylase. Phosphatidylserine, itself, is synthesized using a base-exchange reaction with phosphatidylcholine. This reaction is catalyzed by phosphatidylserine synthase which is located in the endoplasmic reticulum membrane.

## Reactions and transport
1. L-Serine + PC(18:1(9Z)/20:4(5Z,8Z,11Z,14Z)) => PS(18:1(9Z)/20:4(5Z,8Z,11Z,14Z)) + Choline; catalyst: Phosphatidylserine synthase 1 (Ptdss1); EC 2.7.8.-
2. Transport: PS(18:1(9Z)/20:4(5Z,8Z,11Z,14Z)) [Endoplasmic Reticulum Membrane] => PS(18:1(9Z)/20:4(5Z,8Z,11Z,14Z)) [Mitochondrial Inner Membrane]
3. PS(18:1(9Z)/20:4(5Z,8Z,11Z,14Z)) => PE(18:1(9Z)/20:4(5Z,8Z,11Z,14Z)) + Carbon dioxide; catalyst: Phosphatidylserine decarboxylase proenzyme, mitochondrial (Pisd)
4. Transport: PE(18:1(9Z)/20:4(5Z,8Z,11Z,14Z)) [Endoplasmic Reticulum Membrane] => PE(18:1(9Z)/20:4(5Z,8Z,11Z,14Z)) [Mitochondrial Inner Membrane]
5. Ethanolamine + Adenosine triphosphate => Adenosine diphosphate + Hydrogen Ion + O-Phosphoethanolamine; catalyst: Choline kinase alpha (Chka); EC 2.7.1.82
6. Cytidine triphosphate + O-Phosphoethanolamine => CDP-Ethanolamine + Pyrophosphate; catalyst: Ethanolamine-phosphate cytidylyltransferase (Pcyt2); EC 2.7.7.14
7. CDP-Ethanolamine + DG(18:1(9Z)/20:4(5Z,8Z,11Z,14Z)/0:0) => Cytidine monophosphate + PE(18:1(9Z)/20:4(5Z,8Z,11Z,14Z)); catalyst: Choline/ethanolaminephosphotransferase 1 (Cept1)

## Linked pathways
Phosphatidylcholine Biosynthesis via PC(18:1(9Z)/20:4(5Z,8Z,11Z,14Z))

## Proteins
Phosphatidylserine synthase 1 (Ptdss1, Q99LH2); Ethanolamine-phosphate cytidylyltransferase (Pcyt2, Q922E4); Choline kinase alpha (Chka, O54804); Choline/ethanolaminephosphotransferase 1 (Cept1, Q8BGS7); Phosphatidylserine decarboxylase proenzyme, mitochondrial (Pisd, Q8BSF4)

## Metabolites
Adenosine diphosphate; Adenosine triphosphate; CDP-Ethanolamine; Carbon dioxide; Choline; Cytidine monophosphate; Cytidine triphosphate; DG(18:1(9Z)/20:4(5Z,8Z,11Z,14Z)/0:0); Ethanolamine; Hydrogen Ion; L-Serine; O-Phosphoethanolamine; PC(18:1(9Z)/20:4(5Z,8Z,11Z,14Z)); PE(18:1(9Z)/20:4(5Z,8Z,11Z,14Z)); PS(18:1(9Z)/20:4(5Z,8Z,11Z,14Z)); Pyrophosphate

## References
PMID 19468303, PMID 15489334, PMID 15161093, PMID 21183079, PMID 10432300, PMID 16141072, PMID 6862014

Pathway: Phosphatidylethanolamine Biosynthesis PE(18:1(9Z)/20:4(5Z,8Z,11Z,14Z)) (SMP0071477, PW072493)